One subsystem of SRR22360825_bin.2 (ParkinsonLab/Chicken_microbiome), a genome-scale metabolic model of an organism or community that the file does not name: 6 reactions and 2 genes.

1. L-cystathionine cysteine-lyase (deaminating; 2-oxobutanoate-forming), EC 4.4.1.1, 4.2.1.15
   H2O + Cystathionine => NH3 + 2-Oxobutyrate + L-Cysteine  (cytosol)
   Genes: k141_154584_865_1983

2. L-Cysteine hydrogen-sulfide-lyase (deaminating; pyruvate-forming), EC 4.4.1.1, 4.2.1.15
   H2O + L-Cysteine => H+ + NH3 + Pyruvate + H2S  (cytosol)
   Genes: k141_154584_865_1983
   KEGG R00782; MetaNetX MNXR96994

3. L-Cystine L-Cysteine-lyase (deaminating), EC 4.4.1.1, 4.2.1.15
   H2O + L-Cystine <=> NH3 + Pyruvate + Thiocysteine  (cytosol)
   Genes: k141_154584_865_1983
   KEGG R02408; MetaNetX MNXR96943

4. Selenomethionine methanethiol-lyase (deaminating), EC 4.4.1.11
   H2O + Selenomethionine <=> NH3 + 2-Oxobutyrate + Methaneselenol  (cytosol)
   Genes: k141_154584_736_1974
   KEGG R04770; MetaNetX MNXR109104

5. Selenocystathionine Lysteine-lyase (deaminating), EC 4.4.1.1, 4.2.1.15
   H2O + Selenocystathionine <=> NH3 + 2-Oxobutyrate + Selenocysteine  (cytosol)
   Genes: k141_154584_865_1983
   KEGG R04930; MetaNetX MNXR104315

6. 2-Aminobut-2-enoate aminohydrolase (spontaneous), EC 4.4.1.11
   H2O + 2-Aminobut-2-enoate => NH3 + 2-Oxobutyrate  (cytosol)
   Genes: k141_154584_736_1974
   KEGG R08637; MetaNetX MNXR112157

Genes: k141_154584_865_1983, k141_154584_736_1974

Subsystem: L-cysteine biosynthesis III (from L-homocysteine)